B_wexlerae (DriesClose/Validation-PaRMMoSaHN): L-histidine degradation V
Organism: an organism or community that the file does not name
3 reactions and 2 genes.

- 2-Oxoglutarate + L-Phenylalanine <=> L-Glutamate + Phenylpyruvate in the cytosol. L-Phenylalanine:2-oxoglutarate aminotransferase (EC 2.6.1.1, 2.6.1.57, 2.6.1.27), encoded by KMAKEL_08250.
- NAD + L-Lactate <=> H+ + Pyruvate + NADH in the cytosol. (S)-Lactate:NAD+ oxidoreductase (EC 1.1.1.27), encoded by KMAKEL_20560.
- NAD + 3-Mercaptolactate <=> H+ + NADH + Mercaptopyruvate in the cytosol. 3-Mercaptolactate:NAD+ oxidoreductase (EC 1.1.1.27), encoded by KMAKEL_20560.

Genes: KMAKEL_08250, KMAKEL_20560